Glutathione metabolism in Xylella fastidiosa (strain GB514)
Subsystem of Path2Models BMID000000142089, a genome-scale metabolic model of Xylella fastidiosa (strain GB514). It holds 11 reactions and 11 genes.
The model assigns no subsystems; reactions are grouped by the KEGG pathway of their KEGG reaction, so a group may be only a fragment of its pathway. Arrows are two-way because the pipeline did not curate directions.

1. D-glucose-6-phosphate:NADP+ 1-oxidoreductase (MNXR2456_i), EC 1.1.1.49
   H(+) + 6-O-phosphono-D-glucono-1,5-lactone + NADPH <-> NADP(+) + beta-D-glucose 6-phosphate(2-)  (intracellular)
   Genes: XFLM_07105
   KEGG R00835, R02736

2. Isocitrate:NADP+ oxidoreductase (decarboxylating) (MNXR31729_i), EC 1.1.1.42
   CO(2) + 2-oxoglutarate + NADPH <-> NADP(+) + isocitrate(3-)  (intracellular)
   Genes: XFLM_04785 or XFLM_04360
   KEGG R00267

3. S-adenosylmethioninamine:spermidine 3-aminopropyltransferase (MNXR4895_i), EC 2.5.1.16, 2.5.1.22
   H(+) + 5'-S-methyl-5'-thioadenosine + spermine(4+) <-> spermidine(3+) + S-adenosylmethioninaminium  (intracellular)
   Genes: XFLM_05830
   KEGG R02869

4. S-adenosylmethioninamine:putrescine 3-aminopropyltransferase (MNXR4892_i), EC 2.5.1.16
   H(+) + spermidine(3+) + 5'-S-methyl-5'-thioadenosine <-> putrescine + S-adenosylmethioninaminium  (intracellular)
   Genes: XFLM_05830
   KEGG R01920

5. S-adenosylmethioninamine:cadaverine 3-aminopropyltransferase (MNXR60752_i), EC 2.5.1.16
   H(+) + 5'-S-methyl-5'-thioadenosine + aminopropylcadaverine <-> S-adenosylmethioninaminium + cadaverine  (intracellular)
   Genes: XFLM_05830
   KEGG R08359

6. RX:glutathione R-transferase (MNXR51629_i), EC 2.5.1.18
   hexyl group + R-S-Glutathione <-> glutathione + RX  (intracellular)
   Genes: XFLM_07865
   KEGG R03522

7. glutathione:hydrogen-peroxide oxidoreductase (MNXR2828_i), EC 1.11.1.9
   hydrogen peroxide + 2 glutathione <-> glutathione disulfide(2-) + 2 H2O  (intracellular)
   Genes: XFLM_10230 or XFLM_11660
   KEGG R00274

8. gamma-L-glutamyl-L-cysteine:glycine ligase (ADP-forming) (MNXR2832_i), EC 6.3.2.3
   H(+) + glutathione + ADP + phosphate <-> glycine + ATP + L-gamma-glutamyl-L-cysteinate(1-)  (intracellular)
   Genes: XFLM_09905
   KEGG R00497

9. L-glutamate:L-cysteine gamma-ligase (ADP-forming) (MNXR32879_i), EC 6.3.2.2
   H(+) + L-gamma-glutamyl-L-cysteinate(1-) + ADP + phosphate <-> ATP + L-cysteine zwitterion + L-glutamate  (intracellular)
   Genes: XFLM_08840
   KEGG R00894

10. L-cysteinylglycine dipeptidase (MNXR718_i), EC 3.4.11.1, 3.4.11.2, 3.4.11.23, 3.4.13.-, 3.4.13.18, 3.4.13.3
   H2O + L-cysteinylglycine <-> glycine + L-cysteine zwitterion  (intracellular)
   Genes: XFLM_05800 or XFLM_06450
   KEGG R00899

11. R04951 (MNXR15854_i), EC 3.4.11.1, 3.4.11.2, 3.4.11.23, 3.4.13.-
   H2O + R-S-Cysteinylglycine <-> S-alkyl-L-cysteine + glycine  (intracellular)
   Genes: XFLM_05800 or XFLM_06450
   KEGG R04951

Genes: XFLM_07105, XFLM_05830, XFLM_10230, XFLM_11660, XFLM_04785, XFLM_04360, XFLM_09905, XFLM_08840, XFLM_07865, XFLM_05800, XFLM_06450